One subsystem of AGORA2 Streptococcus agalactiae ZQ0910, a genome-scale metabolic model of Streptococcus agalactiae ZQ0910, version 2.01: 4 reactions and 6 genes.

1. Retinol Dehydrogenase (All-Trans), EC 1.1.1.1, 1.1.1.105
   NAD+ + All-trans-Retinol ⇌ H+ + NADH + All-trans-Retinal  (cytosol)
   Genes: QOR44_RS07990 or WY5_RS110895 or WY5_RS110890

2. Retinol Isomerase (11-Cis), EC 5.2.1.7
   All-trans-Retinol ⇌ 11-cis-retinol  (cytosol)
   Genes: tpiA

3. Long-Chain-Alcohol O-Fatty-Acyltransferase, EC 2.3.1.75, 2.3.1.76, 2.3.1.135
   Palmitoyl-CoA (n-C16:0CoA) + 11-cis-retinol ⇌ 11-Cis-Retinyl-Palmitate + CoA  (cytosol)
   Genes: WP_032455489.1 or WY5_RS115625

4. Acyl-CoA:retinol O-acyltransferase
   Acyl coenzyme A + All-trans-Retinol ⇌ Retinyl Ester + CoA + H+  (cytosol)
   Genes: WP_032455489.1 or WY5_RS115625

Genes: WP_032455489.1, WY5_RS115625, QOR44_RS07990, WY5_RS110895, WY5_RS110890, tpiA

Subsystem: Vitamin A metabolism